gmx (ericamanga/SoybeanSeedModel), a genome-scale metabolic model of an organism or community that the file does not name: subsystems with one or two reactions
The model file names no subsystems; reactions are grouped by the subsystem or pathway that their identifiers have in BiGG, VMH, KEGG or MetaCyc, so a group may be only a fragment of its pathway.

- 0.953 UDP + 0.043 GDP + CELLWALL_c <-> 0.021 GDP-beta;-L-fucose + 0.282 UDP-alpha;-D-glucose + 0.292 UDP-alpha;-D-galactose + 0.059 UDP-alpha;-D-xylose + 0.022 GDP-alpha;-D-mannose + 0.132 UDP-alpha;-D-galacturonate + 0.055 UDP-L-rhamnose + 0.133 UDP-beta;-L-arabinopyranose in the cytosol. CELLWALL_c, no gene assigned.
Subsystem: Biomass Equation